# De Novo Triacylglycerol Biosynthesis TG(i-22:0/14:0/i-18:0) (SMP0107829, PW108870)

Organism: Rattus norvegicus
Category: Metabolic

## Summary
A triglyceride (TG, triacylglycerol, TAG, or triacylglyceride) is an ester derived from glycerol and three fatty acids. Triglycerides are the main constituents of body fat in humans and other animals, as well as vegetable fat. They are also present in the blood to enable the bidirectional transference of adipose fat and blood glucose from the liver, and are a major component of human skin oils (Wikipedia). De novo biosynthesis of triglycerides is also known as the phosphatidic acid pathway, and it is mainly associated with the liver and adipose tissue. All membrane-localized enzymes are coloured dark green in the image. First, dihydroxyacetone phosphate (or glycerone phosphate) from glycolysis is used by the cytosolic enzyme glycerol-3-phosphate dehydrogenase [NAD(+)] to synthesize sn-glycerol 3-phosphate. Second, the mitochondrial outer membrane enzyme glycerol-3-phosphate acyltransferase esterifies an acyl-group to the sn-1 position of sn-glycerol 3-phosphate to form 1-acyl-sn-glycerol 3-phosphate (lysophosphatidic acid or LPA). The next three steps are localized to the endoplasmic reticulum membrane. The enzyme 1-acyl-sn-glycerol-3-phosphate acyltransferase converts LPA into phosphatidic acid (1,2-diacyl-sn-glycerol 3-phosphate) by esterifying an acyl-group to the sn-2 position of the glycerol backbone. Next, magnesium-dependent phosphatidate phosphatase catalyzes the conversion of phosphatidic acid into diacylglycerol. Last, the enzyme diacylglycerol O-acyltransferase synthesizes triacylglycerol from diacylglycerol and a fatty acyl-CoA.

## Proteins
Glycerol-3-phosphate dehydrogenase [NAD(+)] (Gpd1l, D3ZAP9); Glycerol-3-phosphate acyltransferase 2, mitochondrial (Gpat2, D3ZI76); 1-acylglycerol-3-phosphate O-acyltransferase 1; Lipin 2; Diacylglycerol O-acyltransferase 1 (Dgat1, Q9ERM3)

## Metabolites
Coenzyme A; DG(i-22:0/14:0/0:0); Dihydroxyacetone phosphate; Glycerol 3-phosphate; Hydrogen Ion; Isodocosanoyl-CoA; Isooctadecanoyl-CoA; LPA(i-22:0/0:0); NAD; NADH; PA(i-22:0/14:0); Phosphate; TG(i-22:0/14:0/i-18:0); Tetradecanoyl-CoA; Water

## Reactions and transport
1. NADH + Dihydroxyacetone phosphate + Hydrogen Ion => NAD + Glycerol 3-phosphate; catalysed by Glycerol-3-phosphate dehydrogenase [NAD(+)], cytoplasmic (Gpd1l)
2. Isodocosanoyl-CoA + Glycerol 3-phosphate => Coenzyme A + LPA(i-22:0/0:0); catalysed by Glycerol-3-phosphate acyltransferase 2, mitochondrial (Gpat2)
3. Transport: LPA(i-22:0/0:0) [Mitochondrial Outer Membrane] => LPA(i-22:0/0:0) [Endoplasmic Reticulum Membrane]
4. LPA(i-22:0/0:0) + Tetradecanoyl-CoA => Coenzyme A + PA(i-22:0/14:0); catalysed by 1-acylglycerol-3-phosphate O-acyltransferase 1
5. PA(i-22:0/14:0) + Water => DG(i-22:0/14:0/0:0) + Phosphate; catalysed by Lipin 2
6. DG(i-22:0/14:0/0:0) + Isooctadecanoyl-CoA => Coenzyme A + TG(i-22:0/14:0/i-18:0); catalysed by Diacylglycerol O-acyltransferase (Dgat1)

## Linked pathways
Glycolysis via Dihydroxyacetone phosphate